beta-Alanine metabolism - Neisseria meningitidis FAM18 (serogroup C)
KEGG pathway nmc00410
Organism: Neisseria meningitidis FAM18 (serogroup C) (Prokaryotes > Bacteria > Betaproteobacteria > Neisseria)
The steps and any description are KEGG's general ones. This genome's genes are matched to them by orthology.
Class: Metabolism > Metabolism of other amino acids

[Reactions]
  beta-Alanine => Pantothenate. ATP + (R)-Pantoate + beta-Alanine <=> AMP + Diphosphate + Pantothenate (R02473, EC 6.3.2.1). Catalysed by pantoate--beta-alanine ligase: panC (NMC0812).
  L-Aspartate => beta-Alanine. L-Aspartate <=> beta-Alanine + CO2 (R00489, EC 4.1.1.11). Catalysed by aspartate 1-decarboxylase: panD (NMC1216).
